AGORA 1.03 Achromobacter xylosoxidans NBRC 15126 = ATCC 27061, a genome-scale metabolic model of Achromobacter xylosoxidans NBRC 15126 = ATCC 27061: subsystems with one or two reactions

1. Salicylate hydroxylase (EC 1.14.13.1)
   1-Hydroxy-2-naphthoate + 2 H+ + NADH + O2 <-> 1,2-Naphthalenediol + CO2 + H2O + NAD+  (cytosol)
   Genes: g.208127.CDS.3313
2. salicylate,NADH:oxygen oxidoreductase (1-hydroxylating, decarboxylating)
   H+ + NADH + O2 + Salicylic acid, o-Hydroxybenzoic acid <-> Catechol + CO2 + H2O + NAD+  (cytosol)
   Genes: g.208127.CDS.3313
Subsystem: Polycyclic aromatic hydrocarbon degradation

1. 4 hydroxybenzoate carboxy lyase phenol forming
   4-hydroxybenzoate + H+ <-> CO2 + Phenol  (cytosol)
   Genes: g.208127.CDS.2933
2. Acylamide aminohydrolase
   Benzamide + H2O -> benzoate + Ammonium  (cytosol)
   Genes: g.208127.CDS.3218 or g.208127.CDS.485
Subsystem: Aminobenzoate degradation

1. 2 aminoethylphosphonate pyruvate transaminase
   (2-Aminoethyl)phosphonate + pyruvate -> L-alanine + Phosphonoacetaldehyde  (cytosol)
   Genes: g.208127.CDS.846
Subsystem: Phosphonate and phosphinate metabolism

1. formaldehyde dehydrogenase, EC 1.1.1, 1.1.1.284
   hydroxymethylglutathione + NAD+ <-> S-formylglutathionate(1-) + H+ + NADH  (cytosol)
   Genes: g.208127.CDS.590
2. S-(hydroxymethyl)glutathione:NADP+ oxidoreductase
   S-(hydroxymethyl)glutathione(1-) + NADP+ <-> S-formylglutathionate(1-) + H+ + NADPH  (cytosol)
   Genes: g.208127.CDS.590
Subsystem: Methane metabolism

1. Glucose-1-Phosphate Thymidylyltransferase, EC 2.7.7.24
   dTTP + D-Glucose 1-phosphate + H+ -> dTDP-glucose(2-) + Diphosphate  (cytosol)
   Genes: g.208127.CDS.410 or g.208127.CDS.6071
2. DTDPglucose 4, 6-Dehydratase, EC 4.2.1.46
   dTDP-glucose(2-) -> dTDP-4-dehydro-6-deoxy-alpha-D-glucose(2-) + H2O  (cytosol)
   Genes: g.208127.CDS.5980 or g.208127.CDS.4413
Subsystem: Nucleotide sugar metabolism

1. glutamyl-tRNA reductase, EC 1.2.1.70
   L-Glutamyl-tRNA(Glu) + H+ + NADPH -> L-Glutamate 1-semialdehyde + NADP+ + tRNA (Glu)  (cytosol)
   Genes: g.208127.CDS.5357
2. Glutamyl-tRNA synthetase, EC 6.1.1, 6.1.1.17, 6.1.1.24
   ATP + L-glutamate(1-) + tRNA (Glu) -> AMP + L-Glutamyl-tRNA(Glu) + Diphosphate  (cytosol)
   Genes: g.208127.CDS.361
Subsystem: tRNA Charging

1. GTP Cyclohydrolase I, EC 3.5.4.16
   GTP + H2O -> 7,8-dihydroneopterin 3-triphosphate(4-) + Formate + H+  (cytosol)
   Genes: g.208127.CDS.3119 or g.208127.CDS.941
2. Tetrahydrobiopterin-4A-Carbinolamine Dehydratase
   4a-hydroxytetrahydrobiopterin -> 6,7-dihydrobiopterin + H2O  (cytosol)
   Genes: g.208127.CDS.565
Subsystem: Tetrahydrobiopterin metabolism

1. Hydroxymethylglutaryl CoA reductase (ir)
   2 H+ + Hydroxymethylglutaryl-CoA + 2 NADH -> CoA + (R)-mevalonate + 2 NAD+  (cytosol)
   Genes: g.208127.CDS.3104
Subsystem: Squalene and cholesterol synthesis

1. isochorismatase, EC 3.3.2.1
   H2O + Isochorismate -> 2,3-Dihydro-2,3-dihydroxybenzoate + pyruvate  (cytosol)
   Genes: g.208127.CDS.660 or g.208127.CDS.2436 or g.208127.CDS.4008 or g.208127.CDS.1165
Subsystem: Biosynthesis of siderophore group nonribosomal peptides

1. 3-Sulfoalanine Carboxy-Lyase, EC 4.1.1.15, 4.1.1.29
   L-cysteate(1-) + H+ -> CO2 + Taurine  (cytosol)
   Genes: g.208127.CDS.3998 or g.208127.CDS.5059
Subsystem: Taurine and hypotaurine metabolism

1. phosphonoacetaldehyde hydrolase
   H2O + Phosphonoacetaldehyde -> acetaldehyde + phosphate  (cytosol)
   Genes: g.208127.CDS.1556
Subsystem: Aminophosphonate metabolism

1. Palmitoyl Coenzyme A Hydrolase
   choloyl-CoA(4-) + H2O -> Cholate + CoA + H+  (cytosol)
   Genes: g.208127.CDS.2024
2. Alcohol Dehydrogenase Bile Acid Biosynthesis
   NAD+ + 5beta-cholestane-3alpha,7alpha,26-triol <-> H+ + NADH + 3alpha,7alpha-dihydroxy-5beta-cholestan-26-al  (cytosol)
   Genes: g.208127.CDS.4117 or g.208127.CDS.259 or g.208127.CDS.5972 or g.208127.CDS.2015 or g.208127.CDS.1054
Subsystem: Bile acid synthesis

1. Sedoheptulose 1,7-bisphosphate 1-phosphohydrolase
   H2O + Sedoheptulose 1,7-bisphosphate -> phosphate + Sedoheptulose 7-phosphate  (cytosol)
   Genes: g.208127.CDS.706
Subsystem: Carbon fixation in photosynthetic organisms

1. Se-Adenosylselenohomocysteine Hydrolase, EC 3.3.1.1
   H2O + Se-Adenosylselenohomocysteine -> Adenosine + Selenohomocysteine  (cytosol)
   Genes: g.208127.CDS.1165 or g.208127.CDS.2436 or g.208127.CDS.660 or g.208127.CDS.4008
2. Selenophosphate Synthase, EC 2.7.9.3
   ATP + H2O + Selenide -> AMP + phosphate + Selenophosphate  (cytosol)
   Genes: g.208127.CDS.192
Subsystem: Selenoamino acid metabolism

1. Steryl-Sulfatase, EC 3.1.6.2
   3beta-hydroxyandrost-5-en-17-one 3-sulfate(1-) + H2O -> 3beta-hydroxyandrost-5-en-17-one + H+ + sulfate  (cytosol)
   Genes: g.208127.CDS.3645
Subsystem: Steroid metabolism